AGORA2 Salmonella enterica subsp enterica serovar Agona str 38 O 03: Ubiquinone and other terpenoid-quinone biosynthesis
Organism: Salmonella enterica subsp enterica serovar Agona str 38 O 03
24 reactions and 18 genes.

1. oxidoreductase (2OMMBOX), EC 1.14.13.-
   2-Octaprenyl-3-methyl-6-methoxy-1,4-benzoquinone + NADPH + O2 -> H2O + NADP+ + 2-Octaprenyl-3-methyl-5-hydroxy-6-methoxy-1,4-benzoquinone  (cytosol)
   Genes: 1265621.3.468_16.peg

2. 3-demethylubiquinone-9 3-o-methyltransferase (DMQMT2), EC 2.1.1.64
   S-Adenosyl-L-methionine + 2-Octaprenyl-3-methyl-5-hydroxy-6-methoxy-1,4-benzoquinone <-> S-Adenosyl-L-homocysteine + Ubiquinone-8  (cytosol)
   Genes: 1265621.3.306_11.peg or 1265621.3.306_11.peg or 1265621.3.3558_11.peg or 1265621.3.3558_11.peg

3. S-adenosylmethione:2-demthylmenaquinone methyltransferase (menaquinone 8) (AMMQT8r)
   2-Demethylmenaquinone 8 + S-Adenosyl-L-methionine <-> S-Adenosyl-L-homocysteine + H+ + Menaquinone 8  (cytosol)
   Genes: 1265621.3.3212.peg

4. S-adenosylmethione:2-demthylmenaquinole methyltransferase (menaquinone 8) (AMMQLT8), EC 2.1.1.163
   2-Demethylmenaquinol 8 + S-Adenosyl-L-methionine -> S-Adenosyl-L-homocysteine + H+ + Menaquinol 8  (cytosol)

5. Chorismate pyruvate lyase (CHRPL), EC 4.1.3.40
   chorismate -> 4-hydroxybenzoate + Pyruvate  (cytosol)
   Genes: 1265621.3.1545_1.peg

6. Hydroxybenzoate octaprenyltransferase (HBZOPT), EC 2.5.1.39
   4-hydroxybenzoate + all-trans-Octaprenyl diphosphate -> 3-Octaprenyl-4-hydroxybenzoate + Diphosphate  (cytosol)
   Genes: 1265621.3.1544_4.peg

7. Octaprenyl-hydroxybenzoate decarboxylase (OPHBDC), EC 4.1.1.-
   3-Octaprenyl-4-hydroxybenzoate + H+ -> 2-Octaprenylphenol + CO2  (cytosol)
   Genes: 1265621.3.3220_6.peg

8. R04987 (NOPHMO), EC 1.14.13.-
   2-Octaprenylphenol + H+ + NADPH + O2 -> 2-Octaprenyl-6-hydroxyphenol + H2O + NADP+  (cytosol)
   Genes: 1265621.3.593.peg

9. 2-octaprenyl-6-hydroxyphenol methylase (OHPHM), EC 2.1.1.222, 2.1.1.64
   2-Octaprenyl-6-hydroxyphenol + S-Adenosyl-L-methionine -> 2-Octaprenyl-6-methoxyphenol + S-Adenosyl-L-homocysteine + H+  (cytosol)
   Genes: 1265621.3.306_11.peg or 1265621.3.306_11.peg or 1265621.3.3558_11.peg or 1265621.3.3558_11.peg

10. 2-octaprenyl-6-methoxyphenol hydroxylase (2OMPHH), EC 1.14.13.-
   2-Octaprenyl-6-methoxyphenol + O2 -> 2-Octaprenyl-6-methoxy-1,4-benzoquinone + H2O  (cytosol)
   Genes: 1265621.3.595.peg

11. 2-octaprenyl-6-methoxyphenol hydroxylase (anaerobic) (OMPHHX3), EC 1.14.13.-
   2-Octaprenyl-6-methoxyphenol + 2 ATP + 3 H2O + NAD+ -> 2-Octaprenyl-6-methoxy-1,4-benzoquinol + 2 ADP + 3 H+ + NADH + 2 phosphate  (cytosol)

12. 2-Octaprenyl-6-methoxy-benzoquinol methylase (OMBZLM), EC 2.1.1.201
   2-Octaprenyl-6-methoxy-1,4-benzoquinol + S-Adenosyl-L-methionine -> 2-Octaprenyl-3-methyl-6-methoxy- 1,4-benzoquinol + S-Adenosyl-L-homocysteine + H+  (cytosol)

13. 2-Octaprenyl-3-methyl-6-methoxy-1,4-benzoquinol hydroxylase (anaerobic) (OMMBLHX3), EC 1.14.13.-
   2-Octaprenyl-3-methyl-6-methoxy- 1,4-benzoquinol + 2 ATP + 3 H2O + NAD+ -> 2-Octaprenyl-3-methyl-5-hydroxy-6-methoxy-1,4-benzoquinol + 2 ADP + 3 H+ + NADH + 2 phosphate  (cytosol)

14. 3-Dimethylubiquinonol 3-methyltransferase (DMQMT), EC 2.1.1.64
   2-Octaprenyl-3-methyl-5-hydroxy-6-methoxy-1,4-benzoquinol + S-Adenosyl-L-methionine -> S-Adenosyl-L-homocysteine + H+ + Ubiquinol-8  (cytosol)

15. 2-Octaprenylphenol hydroxylase (anaerobic) (OPHHX3)
   2-Octaprenylphenol + 2 ATP + 3 H2O + NAD+ -> 2-Octaprenyl-6-hydroxyphenol + 2 ADP + 3 H+ + NADH + 2 phosphate  (cytosol)

16. isochorismate synthase (ICHORS), EC 5.4.99.6
   chorismate <-> Isochorismate  (cytosol)
   Genes: 1265621.3.341.peg

17. 2-succinyl-5-enolpyruvyl-6-hydroxy-3-cyclohexene-1-carboxylic-acid synthase (SEPHCHS), EC 2.2.1.9
   2-Oxoglutarate + H+ + Isochorismate -> 2-Succinyl-5-enolpyruvyl-6-hydroxy-3-cyclohexene-1-carboxylate + CO2  (cytosol)
   Genes: 1265621.3.340.peg

18. 2-succinyl-6-hydroxy-2,4-cyclohexadiene-1-carboxylate synthase (SHCHCS3), EC 4.2.99.20
   2-Succinyl-5-enolpyruvyl-6-hydroxy-3-cyclohexene-1-carboxylate -> 2-Succinyl-6-hydroxy-2,4-cyclohexadiene-1-carboxylate + Pyruvate  (cytosol)
   Genes: 1265621.3.339.peg

19. O-succinylbenzoate-CoA synthase (SUCBZS), EC 4.2.1.-
   2-Succinyl-6-hydroxy-2,4-cyclohexadiene-1-carboxylate -> H2O + o-Succinylbenzoate  (cytosol)
   Genes: 1265621.3.337.peg

20. o-succinylbenzoate-CoA ligase (SUCBZL), EC 6.2.1.26
   ATP + CoA + o-Succinylbenzoate -> AMP + Diphosphate + O-Succinylbenzoyl-CoA  (cytosol)
   Genes: 1265621.3.336.peg

21. 1,4-dihydroxy-2-naphthoyl-CoA synthase (DHNAS)
   H+ + O-Succinylbenzoyl-CoA -> 1,4-Dihydroxy-2-naphthoyl-CoA + H2O  (cytosol)
   Genes: SA38_RS08600

22. 1,4-dihydroxy-2-naphthoyl-CoA hydrolase (NCOAH)
   1,4-Dihydroxy-2-naphthoyl-CoA + H2O -> CoA + 1,4-Dihydroxy-2-naphthoate + H+  (cytosol)
   Genes: 1265621.3.1002.peg

23. 1,4-dihydroxy-2-naphthoate octaprenyltransferase (DHNAOT)
   1,4-Dihydroxy-2-naphthoate + all-trans-Octaprenyl diphosphate -> 2-Demethylmenaquinone 8 + CO2 + H+ + Diphosphate  (cytosol)
   Genes: 1265621.3.3494.peg

24. naphthoate synthase (NPHS), EC 4.1.3.36
   O-Succinylbenzoyl-CoA -> CoA + 1,4-Dihydroxy-2-naphthoate  (cytosol)
   Genes: 1265621.3.338.peg

Genes: 1265621.3.468_16.peg, 1265621.3.595.peg, 1265621.3.3212.peg, 1265621.3.1545_1.peg, 1265621.3.3494.peg, SA38_RS08600, 1265621.3.306_11.peg, 1265621.3.3558_11.peg, 1265621.3.1544_4.peg, 1265621.3.341.peg, 1265621.3.1002.peg, 1265621.3.593.peg, 1265621.3.338.peg, 1265621.3.3220_6.peg, 1265621.3.340.peg, 1265621.3.339.peg, 1265621.3.336.peg, 1265621.3.337.peg